One subsystem of model_rhoda_gf2 (baliga-lab/3H11_R12_SynCom), a genome-scale metabolic model of an organism or community that the file does not name: 19 reactions and 28 genes.
The model file names no subsystems; reactions are grouped by the subsystem or pathway that their identifiers have in BiGG, VMH, KEGG or MetaCyc, so a group may be only a fragment of its pathway.

1. GTP:oxaloacetate carboxy-lyase (adding GTP;phosphoenolpyruvate-forming), EC 4.1.1.32
   Oxaloacetate + GTP -> CO2 + GDP + Phosphoenolpyruvate  (cytosol)
   Genes: FW510-R12_contig_1_920

2. ATP:pyruvate 2-O-phosphotransferase, EC 2.7.1.40
   ADP + Phosphoenolpyruvate + H+ -> ATP + Pyruvate  (cytosol)
   Genes: FW510-R12_contig_1_3373

3. pyruvate:thiamin diphosphate acetaldehydetransferase (decarboxylating), EC 1.2.4.1, 2.2.1.6, 4.1.1.1
   Pyruvate + TPP + H+ -> CO2 + 2-Hydroxyethyl-ThPP  (cytosol)
   Genes: FW510-R12_contig_1_816 or FW510-R12_contig_1_619 or FW510-R12_contig_1_620

4. 2-(alpha-Hydroxyethyl)thiamine diphosphate:lipoamide, EC 1.2.4.1
   Lipoamide + 2-Hydroxyethyl-ThPP -> TPP + S-Acetyldihydrolipoamide  (cytosol)
   Genes: FW510-R12_contig_1_816

5. acetyl-CoA:enzyme N6-(dihydrolipoyl)lysine S-acetyltransferase, EC 2.3.1.12
   CoA + S-Acetyldihydrolipoamide -> Acetyl-CoA + Dihydrolipoamide  (cytosol)
   Genes: FW510-R12_contig_1_838

6. Acetate:CoA ligase (ADP-forming), EC 6.2.1.13
   ADP + Phosphate + Acetyl-CoA -> ATP + CoA + Acetate  (cytosol)
   Genes: FW510-R12_contig_1_2853

7. Acetate:CoA ligase (AMP-forming), EC 6.2.1.1
   ATP + CoA + Acetate -> PPi + AMP + Acetyl-CoA + H+  (cytosol)
   Genes: FW510-R12_contig_1_16

8. 2-phospho-D-glycerate hydro-lyase (phosphoenolpyruvate-forming), EC 4.2.1.11
   2-Phospho-D-glycerate <-> H2O + Phosphoenolpyruvate  (cytosol)
   Genes: FW510-R12_contig_1_2410 or FW510-R12_contig_1_2159

9. 2-Phospho-D-glycerate 2,3-phosphomutase, EC 5.4.2.1, 5.4.2.11, 5.4.2.12
   2-Phospho-D-glycerate <-> 3-Phosphoglycerate  (cytosol)
   Genes: FW510-R12_contig_1_2167 or FW510-R12_contig_1_508

10. ATP:3-phospho-D-glycerate 1-phosphotransferase, EC 2.7.2.3
   ATP + 3-Phosphoglycerate <-> ADP + 1,3-Bisphospho-D-glycerate  (cytosol)
   Genes: FW510-R12_contig_1_858

11. D-Glyceraldehyde-3-phosphate:NAD+ oxidoreductase(phosphorylating), EC 1.2.1.12, 1.2.1.59
   NAD + Phosphate + Glyceraldehyde3-phosphate <-> NADH + H+ + 1,3-Bisphospho-D-glycerate  (cytosol)
   Genes: FW510-R12_contig_1_3375 or FW510-R12_contig_1_39

12. D-Glyceraldehyde-3-phosphate:NADP+ oxidoreductase(phosphorylating), EC 1.2.1.13, 1.2.1.59
   NADPH + H+ + 1,3-Bisphospho-D-glycerate -> NADP + Phosphate + Glyceraldehyde3-phosphate  (cytosol)
   Genes: FW510-R12_contig_1_39

13. D-glyceraldehyde-3-phosphate aldose-ketose-isomerase, EC 5.3.1.1
   Glyceraldehyde3-phosphate <-> Glycerone-phosphate  (cytosol)
   Genes: FW510-R12_contig_1_2263

14. Ethanol:NAD+ oxidoreductase, EC 1.1.1.1, 1.1.1.71
   NAD + Ethanol <-> NADH + H+ + Acetaldehyde  (cytosol)
   Genes: FW510-R12_contig_1_1015 or FW510-R12_contig_1_2081 or FW510-R12_contig_1_1090 or FW510-R12_contig_1_2602 or FW510-R12_contig_1_2341 or FW510-R12_contig_1_1802

15. Acetaldehyde:NAD+ oxidoreductase, EC 1.2.1.3, 1.2.1.5
   H2O + NAD + Acetaldehyde -> NADH + Acetate + 2 H+  (cytosol)
   Genes: FW510-R12_contig_1_1235 or FW510-R12_contig_1_253 or FW510-R12_contig_1_76

16. Acetaldehyde:NADP+ oxidoreductase, EC 1.2.1.3, 1.2.1.4, 1.2.1.5
   H2O + NADP + Acetaldehyde -> NADPH + Acetate + 2 H+  (cytosol)
   Genes: FW510-R12_contig_1_2510

17. alpha-D-Glucose 1-phosphate 1,6-phosphomutase, EC 5.4.2.2, 5.4.2.5
   Glucose-1-phosphate <-> D-glucose-6-phosphate  (cytosol)
   Genes: FW510-R12_contig_1_3557

18. ATP:alpha-D-glucose 6-phosphotransferase, EC 2.7.1.1, 2.7.1.2
   ATP + ALPHA-D-GLUCOSE <-> ADP + H+ + 6-O-phosphonato-alpha-D-glucopyranose  (cytosol)
   Genes: FW510-R12_contig_1_738

19. phosphoglucose mutase, EC 5.4.2.2
   Glucose-1-phosphate <-> 6-O-phosphonato-alpha-D-glucopyranose  (cytosol)
   Genes: FW510-R12_contig_1_3557

Subsystem: Glycolysis / Gluconeogenesis